Transport, extracellular in Carnobacterium maltaromaticum (part 2 of 2)
Subsystem of Carnobacterium_maltaromaticum_S41_bc36_testmultiplegenomes (TheMEMOLab/SalmonMicrobialGenomeAtlas_SMGA), a genome-scale metabolic model of Carnobacterium maltaromaticum. It holds 99 reactions and 247 genes.

reaction | equation | compartment | EC | gene rule | PMID
L-malate reversible transport via proton symport | proton [extracellular space] + L-malate [extracellular space] ⇌ proton [cytosol] + L-malate [cytosol] | several | - | Carnobacterium_maltaromaticum_S41_bc36__testmultiplegenomes.RAST.CDS.34 | -
D-mannose transport via PEP:Pyr PTS | D-Mannose [extracellular space] + Phosphoenolpyruvate [cytosol] → D-Mannose 6-phosphate [cytosol] + Pyruvate [cytosol] | several | - | (Carnobacterium_maltaromaticum_S41_bc36__testmultiplegenomes.RAST.CDS.129 or Carnobacterium_maltaromaticum_S41_bc36__testmultiplegenomes.RAST.CDS.130 or Carnobacterium_maltaromaticum_S41_bc36__testmultiplegenomes.RAST.CDS.1156 or Carnobacterium_maltaromaticum_S41_bc36__testmultiplegenomes.RAST.CDS.4292) or Carnobacterium_maltaromaticum_S41_bc36__testmultiplegenomes.RAST.CDS.2658 or Carnobacterium_maltaromaticum_S41_bc36__testmultiplegenomes.RAST.CDS.4289 or (Carnobacterium_maltaromaticum_S41_bc36__testmultiplegenomes.RAST.CDS.126 or Carnobacterium_maltaromaticum_S41_bc36__testmultiplegenomes.RAST.CDS.1150 or Carnobacterium_maltaromaticum_S41_bc36__testmultiplegenomes.RAST.CDS.127) or (Carnobacterium_maltaromaticum_S41_bc36__testmultiplegenomes.RAST.CDS.4290 or Carnobacterium_maltaromaticum_S41_bc36__testmultiplegenomes.RAST.CDS.127 or Carnobacterium_maltaromaticum_S41_bc36__testmultiplegenomes.RAST.CDS.126 or Carnobacterium_maltaromaticum_S41_bc36__testmultiplegenomes.RAST.CDS.1153) or (Carnobacterium_maltaromaticum_S41_bc36__testmultiplegenomes.RAST.CDS.1155 or Carnobacterium_maltaromaticum_S41_bc36__testmultiplegenomes.RAST.CDS.4291 or Carnobacterium_maltaromaticum_S41_bc36__testmultiplegenomes.RAST.CDS.128 or Carnobacterium_maltaromaticum_S41_bc36__testmultiplegenomes.RAST.CDS.1154) or Carnobacterium_maltaromaticum_S41_bc36__testmultiplegenomes.RAST.CDS.4211 | -
D-methionine transport via ABC system | ATP [cytosol] + Water [cytosol] + D-Methionine [extracellular space] → ADP [cytosol] + proton [cytosol] + D-Methionine [cytosol] + hydrogenphosphate [cytosol] | several | - | (Carnobacterium_maltaromaticum_S41_bc36__testmultiplegenomes.RAST.CDS.3229 or Carnobacterium_maltaromaticum_S41_bc36__testmultiplegenomes.RAST.CDS.1119 or Carnobacterium_maltaromaticum_S41_bc36__testmultiplegenomes.RAST.CDS.1120 or Carnobacterium_maltaromaticum_S41_bc36__testmultiplegenomes.RAST.CDS.202 or Carnobacterium_maltaromaticum_S41_bc36__testmultiplegenomes.RAST.CDS.3230) and (Carnobacterium_maltaromaticum_S41_bc36__testmultiplegenomes.RAST.CDS.1118 or Carnobacterium_maltaromaticum_S41_bc36__testmultiplegenomes.RAST.CDS.3228 or Carnobacterium_maltaromaticum_S41_bc36__testmultiplegenomes.RAST.CDS.1117) | -
L-methionine S-oxide transport via ABC system | ATP [cytosol] + Water [cytosol] + L-Methionine Sulfoxide [extracellular space] → ADP [cytosol] + proton [cytosol] + L-Methionine Sulfoxide [cytosol] + hydrogenphosphate [cytosol] | several | - | (Carnobacterium_maltaromaticum_S41_bc36__testmultiplegenomes.RAST.CDS.1120 or Carnobacterium_maltaromaticum_S41_bc36__testmultiplegenomes.RAST.CDS.202 or Carnobacterium_maltaromaticum_S41_bc36__testmultiplegenomes.RAST.CDS.3229 or Carnobacterium_maltaromaticum_S41_bc36__testmultiplegenomes.RAST.CDS.1119 or Carnobacterium_maltaromaticum_S41_bc36__testmultiplegenomes.RAST.CDS.3230) and (Carnobacterium_maltaromaticum_S41_bc36__testmultiplegenomes.RAST.CDS.3228 or Carnobacterium_maltaromaticum_S41_bc36__testmultiplegenomes.RAST.CDS.1117 or Carnobacterium_maltaromaticum_S41_bc36__testmultiplegenomes.RAST.CDS.1118) | -
L-methionine R-oxide transport via ABC system | ATP [cytosol] + Water [cytosol] + L-methionine-R-sulfoxide [extracellular space] → ADP [cytosol] + proton [cytosol] + L-methionine-R-sulfoxide [cytosol] + hydrogenphosphate [cytosol] | several | - | (Carnobacterium_maltaromaticum_S41_bc36__testmultiplegenomes.RAST.CDS.3229 or Carnobacterium_maltaromaticum_S41_bc36__testmultiplegenomes.RAST.CDS.1119 or Carnobacterium_maltaromaticum_S41_bc36__testmultiplegenomes.RAST.CDS.1120 or Carnobacterium_maltaromaticum_S41_bc36__testmultiplegenomes.RAST.CDS.202 or Carnobacterium_maltaromaticum_S41_bc36__testmultiplegenomes.RAST.CDS.3230) and (Carnobacterium_maltaromaticum_S41_bc36__testmultiplegenomes.RAST.CDS.1117 or Carnobacterium_maltaromaticum_S41_bc36__testmultiplegenomes.RAST.CDS.3228 or Carnobacterium_maltaromaticum_S41_bc36__testmultiplegenomes.RAST.CDS.1118) | -
L-methionine transport via ABC system | ATP [cytosol] + Water [cytosol] + L-methionine [extracellular space] → ADP [cytosol] + proton [cytosol] + L-methionine [cytosol] + hydrogenphosphate [cytosol] | several | - | ((Carnobacterium_maltaromaticum_S41_bc36__testmultiplegenomes.RAST.CDS.202 or Carnobacterium_maltaromaticum_S41_bc36__testmultiplegenomes.RAST.CDS.1120 or Carnobacterium_maltaromaticum_S41_bc36__testmultiplegenomes.RAST.CDS.1119 or Carnobacterium_maltaromaticum_S41_bc36__testmultiplegenomes.RAST.CDS.3229 or Carnobacterium_maltaromaticum_S41_bc36__testmultiplegenomes.RAST.CDS.3230) and (Carnobacterium_maltaromaticum_S41_bc36__testmultiplegenomes.RAST.CDS.1117 or Carnobacterium_maltaromaticum_S41_bc36__testmultiplegenomes.RAST.CDS.3228 or Carnobacterium_maltaromaticum_S41_bc36__testmultiplegenomes.RAST.CDS.1118)) or (Carnobacterium_maltaromaticum_S41_bc36__testmultiplegenomes.RAST.CDS.1088 or Carnobacterium_maltaromaticum_S41_bc36__testmultiplegenomes.RAST.CDS.1116 or Carnobacterium_maltaromaticum_S41_bc36__testmultiplegenomes.RAST.CDS.3227) | -
mannitol transport via PEP:Pyr PTS | D-Mannitol [extracellular space] + Phosphoenolpyruvate [cytosol] → D-Mannitol 1-phosphate [cytosol] + Pyruvate [cytosol] | several | - | Carnobacterium_maltaromaticum_S41_bc36__testmultiplegenomes.RAST.CDS.2658 or (Carnobacterium_maltaromaticum_S41_bc36__testmultiplegenomes.RAST.CDS.2077 or Carnobacterium_maltaromaticum_S41_bc36__testmultiplegenomes.RAST.CDS.290 or Carnobacterium_maltaromaticum_S41_bc36__testmultiplegenomes.RAST.CDS.2076 or Carnobacterium_maltaromaticum_S41_bc36__testmultiplegenomes.RAST.CDS.289 or Carnobacterium_maltaromaticum_S41_bc36__testmultiplegenomes.RAST.CDS.2075 or Carnobacterium_maltaromaticum_S41_bc36__testmultiplegenomes.RAST.CDS.291) or (Carnobacterium_maltaromaticum_S41_bc36__testmultiplegenomes.RAST.CDS.289 or Carnobacterium_maltaromaticum_S41_bc36__testmultiplegenomes.RAST.CDS.2075 or Carnobacterium_maltaromaticum_S41_bc36__testmultiplegenomes.RAST.CDS.2076 or Carnobacterium_maltaromaticum_S41_bc36__testmultiplegenomes.RAST.CDS.291 or Carnobacterium_maltaromaticum_S41_bc36__testmultiplegenomes.RAST.CDS.2077 or Carnobacterium_maltaromaticum_S41_bc36__testmultiplegenomes.RAST.CDS.290) or Carnobacterium_maltaromaticum_S41_bc36__testmultiplegenomes.RAST.CDS.2072 | -
manganese transport via ABC system | ATP [cytosol] + Water [cytosol] + Mn2+ [extracellular space] → ADP [cytosol] + proton [cytosol] + Mn2+ [cytosol] + hydrogenphosphate [cytosol] | several | 3.6.3.35 | Carnobacterium_maltaromaticum_S41_bc36__testmultiplegenomes.RAST.CDS.3661 and Carnobacterium_maltaromaticum_S41_bc36__testmultiplegenomes.RAST.CDS.3662 and Carnobacterium_maltaromaticum_S41_bc36__testmultiplegenomes.RAST.CDS.3663 | -
manganese transport in via proton symport | proton [extracellular space] + Mn2+ [extracellular space] → proton [cytosol] + Mn2+ [cytosol] | several | - | Carnobacterium_maltaromaticum_S41_bc36__testmultiplegenomes.RAST.CDS.1896 | -
Uptake of Nicotinic Acid | Nicotinate [extracellular space] → Nicotinate [cytosol] | several | - | - | -
Sodium Proton Antiporter (H:Na Is 1:1) | proton [extracellular space] + Sodium [cytosol] ⇌ proton [cytosol] + Sodium [extracellular space] | several | - | (Carnobacterium_maltaromaticum_S41_bc36__testmultiplegenomes.RAST.CDS.455 or Carnobacterium_maltaromaticum_S41_bc36__testmultiplegenomes.RAST.CDS.2698 or Carnobacterium_maltaromaticum_S41_bc36__testmultiplegenomes.RAST.CDS.3624 or Carnobacterium_maltaromaticum_S41_bc36__testmultiplegenomes.RAST.CDS.456 or Carnobacterium_maltaromaticum_S41_bc36__testmultiplegenomes.RAST.CDS.2411) or (Carnobacterium_maltaromaticum_S41_bc36__testmultiplegenomes.RAST.CDS.2698 or Carnobacterium_maltaromaticum_S41_bc36__testmultiplegenomes.RAST.CDS.455 or Carnobacterium_maltaromaticum_S41_bc36__testmultiplegenomes.RAST.CDS.3624 or Carnobacterium_maltaromaticum_S41_bc36__testmultiplegenomes.RAST.CDS.456 or Carnobacterium_maltaromaticum_S41_bc36__testmultiplegenomes.RAST.CDS.2411) or (Carnobacterium_maltaromaticum_S41_bc36__testmultiplegenomes.RAST.CDS.740 or Carnobacterium_maltaromaticum_S41_bc36__testmultiplegenomes.RAST.CDS.741 or Carnobacterium_maltaromaticum_S41_bc36__testmultiplegenomes.RAST.CDS.742 or Carnobacterium_maltaromaticum_S41_bc36__testmultiplegenomes.RAST.CDS.743) or Carnobacterium_maltaromaticum_S41_bc36__testmultiplegenomes.RAST.CDS.4109 or Carnobacterium_maltaromaticum_S41_bc36__testmultiplegenomes.RAST.CDS.4110 or (Carnobacterium_maltaromaticum_S41_bc36__testmultiplegenomes.RAST.CDS.4107 or Carnobacterium_maltaromaticum_S41_bc36__testmultiplegenomes.RAST.CDS.4108) or (Carnobacterium_maltaromaticum_S41_bc36__testmultiplegenomes.RAST.CDS.753 or Carnobacterium_maltaromaticum_S41_bc36__testmultiplegenomes.RAST.CDS.754) or (Carnobacterium_maltaromaticum_S41_bc36__testmultiplegenomes.RAST.CDS.1370 or Carnobacterium_maltaromaticum_S41_bc36__testmultiplegenomes.RAST.CDS.234) or Carnobacterium_maltaromaticum_S41_bc36__testmultiplegenomes.RAST.CDS.3129 or Carnobacterium_maltaromaticum_S41_bc36__testmultiplegenomes.RAST.CDS.1668 or Carnobacterium_maltaromaticum_S41_bc36__testmultiplegenomes.RAST.CDS.1670 or Carnobacterium_maltaromaticum_S41_bc36__testmultiplegenomes.RAST.CDS.3645 | -
Transport of Ammonium ion | Ammonium [extracellular space] ⇌ Ammonium [cytosol] | several | - | - | -
O2 transport in via diffusion | O2 [extracellular space] → O2 [cytosol] | several | - | - | -
Lead (Pb+2) ABC transporter | ATP [cytosol] + Water [cytosol] + Lead [cytosol] → ADP [cytosol] + proton [cytosol] + Lead [extracellular space] + hydrogenphosphate [cytosol] | several | - | Carnobacterium_maltaromaticum_S41_bc36__testmultiplegenomes.RAST.CDS.3617 or Carnobacterium_maltaromaticum_S41_bc36__testmultiplegenomes.RAST.CDS.802 or Carnobacterium_maltaromaticum_S41_bc36__testmultiplegenomes.RAST.CDS.2756 or Carnobacterium_maltaromaticum_S41_bc36__testmultiplegenomes.RAST.CDS.1643 or Carnobacterium_maltaromaticum_S41_bc36__testmultiplegenomes.RAST.CDS.1642 or Carnobacterium_maltaromaticum_S41_bc36__testmultiplegenomes.RAST.CDS.820 or Carnobacterium_maltaromaticum_S41_bc36__testmultiplegenomes.RAST.CDS.1641 or Carnobacterium_maltaromaticum_S41_bc36__testmultiplegenomes.RAST.CDS.819 or Carnobacterium_maltaromaticum_S41_bc36__testmultiplegenomes.RAST.CDS.4066 | -
L-phenylalanine reversible transport via proton symport | proton [extracellular space] + L-phenylalanine [extracellular space] ⇌ proton [cytosol] + L-phenylalanine [cytosol] | several | - | - | -
phosphate transport via ABC system | ATP [cytosol] + Water [cytosol] + hydrogenphosphate [extracellular space] → ADP [cytosol] + proton [cytosol] + 2 hydrogenphosphate [cytosol] | several | 3.6.3.27 | (Carnobacterium_maltaromaticum_S41_bc36__testmultiplegenomes.RAST.CDS.3017 or Carnobacterium_maltaromaticum_S41_bc36__testmultiplegenomes.RAST.CDS.3018 or Carnobacterium_maltaromaticum_S41_bc36__testmultiplegenomes.RAST.CDS.3019 or Carnobacterium_maltaromaticum_S41_bc36__testmultiplegenomes.RAST.CDS.3016) or Carnobacterium_maltaromaticum_S41_bc36__testmultiplegenomes.RAST.CDS.3015 or (Carnobacterium_maltaromaticum_S41_bc36__testmultiplegenomes.RAST.CDS.3010 or Carnobacterium_maltaromaticum_S41_bc36__testmultiplegenomes.RAST.CDS.3009) or (Carnobacterium_maltaromaticum_S41_bc36__testmultiplegenomes.RAST.CDS.171 or Carnobacterium_maltaromaticum_S41_bc36__testmultiplegenomes.RAST.CDS.172 or Carnobacterium_maltaromaticum_S41_bc36__testmultiplegenomes.RAST.CDS.2271 or Carnobacterium_maltaromaticum_S41_bc36__testmultiplegenomes.RAST.CDS.746 or Carnobacterium_maltaromaticum_S41_bc36__testmultiplegenomes.RAST.CDS.168 or Carnobacterium_maltaromaticum_S41_bc36__testmultiplegenomes.RAST.CDS.3409 or Carnobacterium_maltaromaticum_S41_bc36__testmultiplegenomes.RAST.CDS.3398 or Carnobacterium_maltaromaticum_S41_bc36__testmultiplegenomes.RAST.CDS.3607 or Carnobacterium_maltaromaticum_S41_bc36__testmultiplegenomes.RAST.CDS.1121 or Carnobacterium_maltaromaticum_S41_bc36__testmultiplegenomes.RAST.CDS.3344 or Carnobacterium_maltaromaticum_S41_bc36__testmultiplegenomes.RAST.CDS.968 or Carnobacterium_maltaromaticum_S41_bc36__testmultiplegenomes.RAST.CDS.4006) or (Carnobacterium_maltaromaticum_S41_bc36__testmultiplegenomes.RAST.CDS.3014 or Carnobacterium_maltaromaticum_S41_bc36__testmultiplegenomes.RAST.CDS.3013) | -
Pantothenate reversible transport via proton symport | proton [extracellular space] + (R)-Pantothenate [extracellular space] ⇌ proton [cytosol] + (R)-Pantothenate [cytosol] | several | - | - | -
Putrescine-ABC transport | ATP [cytosol] + Water [cytosol] + Putrescine [extracellular space] → ADP [cytosol] + proton [cytosol] + hydrogenphosphate [cytosol] + Putrescine [cytosol] | several | 3.6.3.31 | (Carnobacterium_maltaromaticum_S41_bc36__testmultiplegenomes.RAST.CDS.4014 or Carnobacterium_maltaromaticum_S41_bc36__testmultiplegenomes.RAST.CDS.460 or Carnobacterium_maltaromaticum_S41_bc36__testmultiplegenomes.RAST.CDS.4013) or (Carnobacterium_maltaromaticum_S41_bc36__testmultiplegenomes.RAST.CDS.462 or Carnobacterium_maltaromaticum_S41_bc36__testmultiplegenomes.RAST.CDS.461 or Carnobacterium_maltaromaticum_S41_bc36__testmultiplegenomes.RAST.CDS.4011) or (Carnobacterium_maltaromaticum_S41_bc36__testmultiplegenomes.RAST.CDS.4012 or Carnobacterium_maltaromaticum_S41_bc36__testmultiplegenomes.RAST.CDS.458) or (Carnobacterium_maltaromaticum_S41_bc36__testmultiplegenomes.RAST.CDS.4015 or Carnobacterium_maltaromaticum_S41_bc36__testmultiplegenomes.RAST.CDS.459) | -
riboflavin transport in via proton symport reversible | proton [extracellular space] + Riboflavin [extracellular space] ⇌ proton [cytosol] + Riboflavin [cytosol] | several | - | Carnobacterium_maltaromaticum_S41_bc36__testmultiplegenomes.RAST.CDS.1764 | -
D-ribose transport via ABC system | ATP [cytosol] + Water [cytosol] + D-ribose [extracellular space] → ADP [cytosol] + proton [cytosol] + hydrogenphosphate [cytosol] + D-ribose [cytosol] | several | 3.6.3.17 | Carnobacterium_maltaromaticum_S41_bc36__testmultiplegenomes.RAST.CDS.3243 or Carnobacterium_maltaromaticum_S41_bc36__testmultiplegenomes.RAST.CDS.3242 or Carnobacterium_maltaromaticum_S41_bc36__testmultiplegenomes.RAST.CDS.3245 or Carnobacterium_maltaromaticum_S41_bc36__testmultiplegenomes.RAST.CDS.3244 | -
salicin transport via PEP:Pyr PTS | Phosphoenolpyruvate [cytosol] + Salicin [extracellular space] → Pyruvate [cytosol] + Salicin 6-phosphate [cytosol] | several | - | Carnobacterium_maltaromaticum_S41_bc36__testmultiplegenomes.RAST.CDS.3271 and Carnobacterium_maltaromaticum_S41_bc36__testmultiplegenomes.RAST.CDS.2658 | -
D sorbitol transport via PEPPyr PTS | Phosphoenolpyruvate [cytosol] + D-glucitol [extracellular space] → Pyruvate [cytosol] + D-Sorbitol 6-phosphate [cytosol] | several | - | Carnobacterium_maltaromaticum_S41_bc36__testmultiplegenomes.RAST.CDS.2658 or Carnobacterium_maltaromaticum_S41_bc36__testmultiplegenomes.RAST.CDS.907 | -
Siroheme transport via ABC system | ATP [cytosol] + Water [cytosol] + Siroheme [extracellular space] → ADP [cytosol] + proton [cytosol] + hydrogenphosphate [cytosol] + Siroheme [cytosol] | several | - | - | -
sulfate transport in via proton symport | proton [extracellular space] + sulfate [extracellular space] ⇌ proton [cytosol] + sulfate [cytosol] | several | - | Carnobacterium_maltaromaticum_S41_bc36__testmultiplegenomes.RAST.CDS.1881 | -
spermidine transport via ABC system | ATP [cytosol] + Water [cytosol] + Spermidine [extracellular space] → ADP [cytosol] + proton [cytosol] + hydrogenphosphate [cytosol] + Spermidine [cytosol] | several | 3.6.3.31 | (Carnobacterium_maltaromaticum_S41_bc36__testmultiplegenomes.RAST.CDS.460 or Carnobacterium_maltaromaticum_S41_bc36__testmultiplegenomes.RAST.CDS.4014 or Carnobacterium_maltaromaticum_S41_bc36__testmultiplegenomes.RAST.CDS.4013) or (Carnobacterium_maltaromaticum_S41_bc36__testmultiplegenomes.RAST.CDS.4011 or Carnobacterium_maltaromaticum_S41_bc36__testmultiplegenomes.RAST.CDS.461 or Carnobacterium_maltaromaticum_S41_bc36__testmultiplegenomes.RAST.CDS.462) or (Carnobacterium_maltaromaticum_S41_bc36__testmultiplegenomes.RAST.CDS.4012 or Carnobacterium_maltaromaticum_S41_bc36__testmultiplegenomes.RAST.CDS.458) or (Carnobacterium_maltaromaticum_S41_bc36__testmultiplegenomes.RAST.CDS.459 or Carnobacterium_maltaromaticum_S41_bc36__testmultiplegenomes.RAST.CDS.4015) | -
succinate transport via proton symport | proton [extracellular space] + Succinate [extracellular space] ⇌ proton [cytosol] + Succinate [cytosol] | several | - | - | -
sucrose transport via PEP:Pyr PTS | Phosphoenolpyruvate [cytosol] + Sucrose [extracellular space] → Pyruvate [cytosol] + Sucrose 6-phosphate [cytosol] | several | - | Carnobacterium_maltaromaticum_S41_bc36__testmultiplegenomes.RAST.CDS.584 or Carnobacterium_maltaromaticum_S41_bc36__testmultiplegenomes.RAST.CDS.584 or Carnobacterium_maltaromaticum_S41_bc36__testmultiplegenomes.RAST.CDS.2658 | -
Thiamine Transport in via Proton Antiport | proton [cytosol] + Thiamin [extracellular space] ⇌ proton [extracellular space] + Thiamin [cytosol] | several | - | - | -
trehalose transport via PEP:Pyr PTS | Phosphoenolpyruvate [cytosol] + Trehalose [extracellular space] → Pyruvate [cytosol] + alpha,alpha-Trehalose 6-phosphate [cytosol] | several | 2.7.1.69 | (Carnobacterium_maltaromaticum_S41_bc36__testmultiplegenomes.RAST.CDS.4168 or Carnobacterium_maltaromaticum_S41_bc36__testmultiplegenomes.RAST.CDS.4169) or (Carnobacterium_maltaromaticum_S41_bc36__testmultiplegenomes.RAST.CDS.4168 or Carnobacterium_maltaromaticum_S41_bc36__testmultiplegenomes.RAST.CDS.4169) or Carnobacterium_maltaromaticum_S41_bc36__testmultiplegenomes.RAST.CDS.2658 | -
L-tryptophan reversible transport via proton symport | proton [extracellular space] + L-tryptophan [extracellular space] ⇌ proton [cytosol] + L-tryptophan [cytosol] | several | - | - | -
Tetradecanoate transport via proton symport | proton [extracellular space] + tetradecanoate (n-C14:0) [extracellular space] → proton [cytosol] + tetradecanoate (n-C14:0) [cytosol] | several | - | - | -
uracil transport in via proton symport | proton [extracellular space] + uracil [extracellular space] → proton [cytosol] + uracil [cytosol] | several | - | Carnobacterium_maltaromaticum_S41_bc36__testmultiplegenomes.RAST.CDS.1961 or Carnobacterium_maltaromaticum_S41_bc36__testmultiplegenomes.RAST.CDS.1961 | -
Urea Transport via Facilitate Diffusion | Urea [extracellular space] ⇌ Urea [cytosol] | several | - | Carnobacterium_maltaromaticum_S41_bc36__testmultiplegenomes.RAST.CDS.1096 | -
L-valine transport via ABC system | ATP [cytosol] + Water [cytosol] + L-valine [extracellular space] → ADP [cytosol] + proton [cytosol] + hydrogenphosphate [cytosol] + L-valine [cytosol] | several | - | Carnobacterium_maltaromaticum_S41_bc36__testmultiplegenomes.RAST.CDS.981 or Carnobacterium_maltaromaticum_S41_bc36__testmultiplegenomes.RAST.CDS.982 or (Carnobacterium_maltaromaticum_S41_bc36__testmultiplegenomes.RAST.CDS.978 or Carnobacterium_maltaromaticum_S41_bc36__testmultiplegenomes.RAST.CDS.977) or (Carnobacterium_maltaromaticum_S41_bc36__testmultiplegenomes.RAST.CDS.979 or Carnobacterium_maltaromaticum_S41_bc36__testmultiplegenomes.RAST.CDS.980) or Carnobacterium_maltaromaticum_S41_bc36__testmultiplegenomes.RAST.CDS.983 | -
xanthine transport in via proton symport | proton [extracellular space] + Xanthine [extracellular space] → proton [cytosol] + Xanthine [cytosol] | several | - | Carnobacterium_maltaromaticum_S41_bc36__testmultiplegenomes.RAST.CDS.999 | -
zinc transport via ABC system | ATP [cytosol] + Water [cytosol] + Zinc [extracellular space] → ADP [cytosol] + proton [cytosol] + hydrogenphosphate [cytosol] + Zinc [cytosol] | several | 3.6.3.5 | (Carnobacterium_maltaromaticum_S41_bc36__testmultiplegenomes.RAST.CDS.693 or Carnobacterium_maltaromaticum_S41_bc36__testmultiplegenomes.RAST.CDS.694) or (Carnobacterium_maltaromaticum_S41_bc36__testmultiplegenomes.RAST.CDS.481 or Carnobacterium_maltaromaticum_S41_bc36__testmultiplegenomes.RAST.CDS.480) or (Carnobacterium_maltaromaticum_S41_bc36__testmultiplegenomes.RAST.CDS.479 or Carnobacterium_maltaromaticum_S41_bc36__testmultiplegenomes.RAST.CDS.478) or Carnobacterium_maltaromaticum_S41_bc36__testmultiplegenomes.RAST.CDS.477 | -
Major Facilitator (Mfs) Tcdb:2.A.18.6.3 | L-glutamate [extracellular space] + Sodium [extracellular space] → L-glutamate [cytosol] + Sodium [cytosol] | several | - | Carnobacterium_maltaromaticum_S41_bc36__testmultiplegenomes.RAST.CDS.1007 or Carnobacterium_maltaromaticum_S41_bc36__testmultiplegenomes.RAST.CDS.1008 or Carnobacterium_maltaromaticum_S41_bc36__testmultiplegenomes.RAST.CDS.1235 or Carnobacterium_maltaromaticum_S41_bc36__testmultiplegenomes.RAST.CDS.1234 | -
Y+Lat2 Utilized Transport | L-arginine [extracellular space] + Ornithine [cytosol] ⇌ L-arginine [cytosol] + Ornithine [extracellular space] | several | - | Carnobacterium_maltaromaticum_S41_bc36__testmultiplegenomes.RAST.CDS.312 or Carnobacterium_maltaromaticum_S41_bc36__testmultiplegenomes.RAST.CDS.1108 or Carnobacterium_maltaromaticum_S41_bc36__testmultiplegenomes.RAST.CDS.313 | -
Copper transport via ABC system | ATP [cytosol] + Cu2+ [extracellular space] + Water [cytosol] → ADP [cytosol] + Cu2+ [cytosol] + proton [cytosol] + hydrogenphosphate [cytosol] | several | 3.6.3.4 | Carnobacterium_maltaromaticum_S41_bc36__testmultiplegenomes.RAST.CDS.820 or Carnobacterium_maltaromaticum_S41_bc36__testmultiplegenomes.RAST.CDS.819 or Carnobacterium_maltaromaticum_S41_bc36__testmultiplegenomes.RAST.CDS.4066 or Carnobacterium_maltaromaticum_S41_bc36__testmultiplegenomes.RAST.CDS.1641 or Carnobacterium_maltaromaticum_S41_bc36__testmultiplegenomes.RAST.CDS.1643 or Carnobacterium_maltaromaticum_S41_bc36__testmultiplegenomes.RAST.CDS.2756 or Carnobacterium_maltaromaticum_S41_bc36__testmultiplegenomes.RAST.CDS.1642 or Carnobacterium_maltaromaticum_S41_bc36__testmultiplegenomes.RAST.CDS.3617 or Carnobacterium_maltaromaticum_S41_bc36__testmultiplegenomes.RAST.CDS.802 | -
Copper export via ATPase | ATP [cytosol] + Cu2+ [cytosol] + Water [cytosol] → ADP [cytosol] + Cu2+ [extracellular space] + proton [cytosol] + hydrogenphosphate [cytosol] | several | 3.6.3, 3.6.3.4 | Carnobacterium_maltaromaticum_S41_bc36__testmultiplegenomes.RAST.CDS.1642 or Carnobacterium_maltaromaticum_S41_bc36__testmultiplegenomes.RAST.CDS.2756 or Carnobacterium_maltaromaticum_S41_bc36__testmultiplegenomes.RAST.CDS.1643 or Carnobacterium_maltaromaticum_S41_bc36__testmultiplegenomes.RAST.CDS.4066 or Carnobacterium_maltaromaticum_S41_bc36__testmultiplegenomes.RAST.CDS.819 or Carnobacterium_maltaromaticum_S41_bc36__testmultiplegenomes.RAST.CDS.1641 or Carnobacterium_maltaromaticum_S41_bc36__testmultiplegenomes.RAST.CDS.820 or Carnobacterium_maltaromaticum_S41_bc36__testmultiplegenomes.RAST.CDS.802 or Carnobacterium_maltaromaticum_S41_bc36__testmultiplegenomes.RAST.CDS.3617 | -
formate transport in via proton symport | Formate [extracellular space] + proton [extracellular space] ⇌ Formate [cytosol] + proton [cytosol] | several | - | Carnobacterium_maltaromaticum_S41_bc36__testmultiplegenomes.RAST.CDS.3306 | -
OxalateFormate antiporter | Formate [cytosol] + oxalate(2-) [extracellular space] ⇌ Formate [extracellular space] + oxalate(2-) [cytosol] | several | - | Carnobacterium_maltaromaticum_S41_bc36__testmultiplegenomes.RAST.CDS.1013 or Carnobacterium_maltaromaticum_S41_bc36__testmultiplegenomes.RAST.CDS.1014 | -
magnesium transport via ABC system | ATP [cytosol] + Water [cytosol] + magnesium [extracellular space] → ADP [cytosol] + proton [cytosol] + magnesium [cytosol] + hydrogenphosphate [cytosol] | several | 3.6.3.2 | - | -
magnesium transport in/out via permease (no H+) | magnesium [cytosol] ⇌ magnesium [extracellular space] | several | - | Carnobacterium_maltaromaticum_S41_bc36__testmultiplegenomes.RAST.CDS.3858 or Carnobacterium_maltaromaticum_S41_bc36__testmultiplegenomes.RAST.CDS.3859 or Carnobacterium_maltaromaticum_S41_bc36__testmultiplegenomes.RAST.CDS.2441 or Carnobacterium_maltaromaticum_S41_bc36__testmultiplegenomes.RAST.CDS.2442 or Carnobacterium_maltaromaticum_S41_bc36__testmultiplegenomes.RAST.CDS.123 | -